One subsystem of AGORA2 Streptococcus agalactiae STIR CD 23, a genome-scale metabolic model of Streptococcus agalactiae STIR CD 23, version 2.01: 5 reactions and 10 genes.

1. S-Alkyl-L-cysteine S-oxide alkyl-sulfenate-lyase
   S-Alkyl-L-cysteine S-oxide <=> 2-aminoacrylic acid + Alkyl sulfenate  (cytosol)
   Genes: WP_000568316.1 or SAG0127_RS114050

2. thiol-containing-reductant:hydroperoxide oxidoreductase
   2 Aryl thiol + Hydroperoxide <=> H2O + alcohol + Oxidized thiol-containing reductant (R-S-S-R)  (cytosol)
   Genes: ahpC [WP_000060538.1]

3. 2-mercaptoethanesulfonate,acetoacetate:NADP+ oxidoreductase
   Acetoacetate + Coenzyme M + NADP+ <=> CO2 + NADPH + 2-(2-Oxopropylthio)ethanesulfonate  (cytosol)
   Genes: WP_000272353.1

4. Thioredoxin reductase (EC 1.8.1.9)
   H+ + NADPH + Oxidized thioredoxin <=> NADP+ + Reduced thioredoxin  (cytosol)
   Genes: SAG0127_RS113680 or SAG0127_RS114435
   MetaNetX MNXR84310

5. Thiosulfate thiol sulfurtransferase
   2 Reduced glutathione + thiosulfate(2-) <=> Oxidized glutathione + Hydrogen sulfide + Sulfite  (cytosol)
   Genes: QOR44_RS05490 [WP_000863504.1] or SAG0127_RS120355 or WP_000639608.1 or WP_000173347.1
   MetaNetX MNXR84885

Subsystem: Sulfur metabolism